SRR9219861.asm1 (Gibbons-Lab/2021_microbiome_course_data): Glutamate metabolism
Organism: an organism or community that the file does not name
9 reactions and 21 genes.
The model file names no subsystems; reactions are grouped by the subsystem or pathway that their identifiers have in BiGG, VMH, KEGG or MetaCyc, so a group may be only a fragment of its pathway.

1. Glutaminase (GLUNpp), EC 1.4.1.13, 1.4.7.1, 3.5.1.2, 3.5.1.38, 4.3.3.6, 6.3.4.2, 6.3.5.2, 6.3.5.4, 6.3.5.5
   L-Glutamine + H2O -> L-Glutamate + Ammonium  (periplasm)
   Genes: k141_113_75 or k141_19_13

2. UDP N acetylglucosamine diphosphorylase (UDPACGLP), EC 2.7.7.23
   N-Acetyl-D-glucosamine 1-phosphate + H+ + UTP <-> Diphosphate + UDP-N-acetyl-D-galactosamine  (cytosol)
   Genes: k141_240_17

3. Glutamine synthetase (GLNS), EC 6.3.1.2
   ATP + L-Glutamate + Ammonium -> ADP + L-Glutamine + H+ + Phosphate  (cytosol)
   Genes: k141_253_29 or k141_265_48

4. Glutaminase (GLUN), EC 1.4.1.13, 1.4.7.1, 3.5.1.2, 3.5.1.38, 4.3.3.6, 6.3.4.2, 6.3.5.2, 6.3.5.4, 6.3.5.5
   L-Glutamine + H2O -> L-Glutamate + Ammonium  (cytosol)
   Genes: k141_113_119 or k141_156_51 or k141_156_9 or k141_19_13 or k141_209_32 or k141_216_15 or k141_290_78 or k141_290_79

5. Glutamate Decarboxylase (GLUDC), EC 4.1.1.15
   L-Glutamate + H+ -> 4-Aminobutanoate + CO2  (cytosol)
   Genes: k141_155_1 or k141_157_5 or k141_19_32

6. Glutamate dehydrogenase  NAD (GLUDxi), EC 1.4.1.2, 1.4.1.3, 1.4.1.4
   L-Glutamate + H2O + Nicotinamide adenine dinucleotide <-> 2-Oxoglutarate + H+ + Nicotinamide adenine dinucleotide - reduced + Ammonium  (cytosol)
   Genes: k141_113_70

7. Glutamate dehydrogenase (NADP) (GLUDy), EC 1.4.1.13, 1.4.1.3, 1.4.1.4
   L-Glutamate + H2O + Nicotinamide adenine dinucleotide phosphate <-> 2-Oxoglutarate + H+ + Nicotinamide adenine dinucleotide phosphate - reduced + Ammonium  (cytosol)
   Genes: k141_113_70 or (k141_73_10 and k141_73_11)

8. Glutamate synthase  NADH2 (GLUSx), EC 1.4.1.14
   2-Oxoglutarate + L-Glutamine + H+ + Nicotinamide adenine dinucleotide - reduced -> 2 L-Glutamate + Nicotinamide adenine dinucleotide  (cytosol)
   Genes: k141_156_9 or k141_276_60 or k141_73_11 or (k141_73_10 and k141_73_11) or (k141_184_28 and k141_62_52 and k141_73_11)

9. Glutamate synthase (NADPH) (GLUSy), EC 1.4.1.13
   2-Oxoglutarate + L-Glutamine + H+ + Nicotinamide adenine dinucleotide phosphate - reduced -> 2 L-Glutamate + Nicotinamide adenine dinucleotide phosphate  (cytosol)
   Genes: k141_156_9 or k141_276_60 or k141_73_10 or k141_73_11 or (k141_73_10 and k141_73_11)